One subsystem of Core_model_1_0_0_alpha (Subasree514/Flux_Simulations), a genome-scale metabolic model of an organism or community that the file does not name: 4 reactions.

1. RXN-7978:NIL, EC 1.14.13.90
   zeaxanthin + 2 H+ + 2 Reduced_ferredoxins + OXYGEN-MOLECULE → H2O + 2 Oxidized_ferredoxins + antheraxanthin  (plastid)

2. RXN-7979:NIL, EC 1.14.13.90
   2 H+ + OXYGEN-MOLECULE + antheraxanthin + 2 Reduced_ferredoxins → H2O + violaxanthin + 2 Oxidized_ferredoxins  (plastid)

3. RXN-7984:NIL, EC 1.10.99.3
   L-Ascorbate + violaxanthin → L-DEHYDRO-ASCORBATE + H2O + antheraxanthin  (plastid)

4. RXN-7985:NIL, EC 1.10.99.3
   L-Ascorbate + antheraxanthin → L-DEHYDRO-ASCORBATE + zeaxanthin + H2O  (plastid)

Subsystem: xanthophyllcycle, antheraxanthinandviolaxanthinbiosynthesis